Valine, leucine and isoleucine degradation in an organism or community that the file does not name
Subsystem of SRR9206214.asm1 (Gibbons-Lab/2021_microbiome_course_data), a genome-scale metabolic model of an organism or community that the file does not name. It holds 8 reactions and 8 genes.
The model file names no subsystems; reactions are grouped by the subsystem or pathway that their identifiers have in BiGG, VMH, KEGG or MetaCyc, so a group may be only a fragment of its pathway.

1. 2 Methylprop 2 enoyl CoA  2 Methylbut 2 enoyl CoA, EC 4.2.1.17
   Trans-2-Methylbut-2-enoyl-CoA + H2O => (S)-3-Hydroxy-2-methylbutyryl-CoA  (cytosol)
   Genes: k141_84_214

2. 3 hydroxyacyl CoA dehydrogenase  2 Methylacetoacetyl CoA, EC 1.1.1.178, 1.1.1.35
   (S)-3-Hydroxy-2-methylbutyryl-CoA + NAD+ <=> 2-Methyl-3-acetoacetyl-CoA + H+ + NADH  (cytosol)
   Genes: k141_13_171

3. 2-Methylacetyl-CoA thiolase, EC 2.3.1.16, 2.3.1.9
   2-Methyl-3-acetoacetyl-CoA + CoA => Acetyl-CoA + Propanoyl-CoA  (cytosol)

4. Methylcrotonoyl-CoA carboxylase, EC 6.4.1.4
   3-Methylbut-2-enoyl-CoA + ATP + Bicarbonate => 3-Methylglutaconyl-CoA + ADP + H+ + Phosphate  (cytosol)
   Genes: k141_87_21 or (k141_87_19 and k141_87_21)

5. Methylglutaconyl-CoA hydratase, EC 4.2.1.18
   3-Methylglutaconyl-CoA + H2O <=> Hydroxymethylglutaryl CoA  (cytosol)

6. 2-oxoisovalerate dehydrogenase (acylating; 4-methyl-2-oxopentaoate), EC 1.2.1.25
   4-Methyl-2-oxopentanoate + CoA + NAD+ <=> CO2 + Isovaleryl-CoA + NADH  (cytosol)
   Genes: (k141_36_7 and k141_62_218) or (k141_49_236 and k141_62_218) or (k141_62_217 and k141_62_218) or (k141_36_7 and k141_62_217 and k141_62_218) or (k141_49_236 and k141_62_217 and k141_62_218)

7. 2-oxoisovalerate dehydrogenase (acylating; 3-methyl-2-oxobutanoate), EC 1.2.1.25
   3-Methyl-2-oxobutanoate + CoA + NAD+ => CO2 + Isobutyryl-CoA + NADH  (cytosol)
   Genes: (k141_36_7 and k141_62_218) or (k141_49_236 and k141_62_218) or (k141_62_217 and k141_62_218) or (k141_36_7 and k141_62_217 and k141_62_218) or (k141_49_236 and k141_62_217 and k141_62_218)

8. 2-oxoisovalerate dehydrogenase (acylating; 3-methyl-2-oxopentanoate), EC 1.2.1.25
   (S)-3-Methyl-2-oxopentanoate + CoA + NAD+ => 2-Methylbutanoyl-CoA + CO2 + NADH  (cytosol)
   Genes: (k141_36_7 and k141_62_218) or (k141_49_236 and k141_62_218) or (k141_62_217 and k141_62_218) or (k141_36_7 and k141_62_217 and k141_62_218) or (k141_49_236 and k141_62_217 and k141_62_218)

Genes: k141_84_214, k141_13_171, k141_87_21, k141_87_19, k141_36_7, k141_62_218, k141_49_236, k141_62_217